Taurine and hypotaurine metabolism in Firmicutes bacterium CAG:227 (metagenomic species pangenome msp_0163)
Subsystem of Gut microbiome atlas model msp_0163, a genome-scale metabolic model of Firmicutes bacterium CAG:227 (metagenomic species pangenome msp_0163). It holds 3 reactions.
The model file names no subsystems; reactions are grouped by the subsystem or pathway that their identifiers have in BiGG, VMH, KEGG or MetaCyc, so a group may be only a fragment of its pathway.

1. Acetyl-CoA:orthophosphate acetyltransferase (rxn00173), EC 2.3.1.8
   Phosphate + Acetyl-CoA + H+ <-> CoA + Acetylphosphate  (cytosol)

2. ATP:acetate phosphotransferase (rxn00225), EC 2.7.2.1, 2.7.2.15
   ADP + Acetylphosphate -> ATP + Acetate + H+  (cytosol)

3. (5-Glutamyl)-peptide:amino-acid 5-glutamyltransferase (rxn06025), EC 2.3.2.2
   H+ + Taurine + (5-L-Glutamyl)-peptide <-> 5-Glutamyl-taurine + Peptide  (cytosol)